One subsystem of Male whole body metabolic reconstruction, Harvey. (Digital-Metabolic-Twin-Centre/gpuGEM), a genome-scale metabolic model of Homo sapiens: 47122 reactions and 439 genes (part 225 of 230).
The model file names no subsystems; reactions are grouped by the subsystem or pathway that their identifiers have in BiGG, VMH, KEGG or MetaCyc, so a group may be only a fragment of its pathway.

reaction | equation | compartment | EC | gene rule | PMID
SI_EX_hislysval[luSI]_[luLI] | hislysval [luSI] → hislysval [luLI] | several | - | - | -
LI_EX_hislysval[luLI]_[fe] | hislysval [luLI] → hislysval [fe] | several | - | - | -
GI_EX_hismet[lu]_[d] | hismet [d] → hismet [lu] | several | - | - | -
SI_EX_hismet[lu]_[luSI] | hismet [lu] → hismet [luSI] | several | - | - | -
SI_EX_hismet[luSI]_[luLI] | hismet [luSI] → hismet [luLI] | several | - | - | -
LI_EX_hismet[luLI]_[fe] | hismet [luLI] → hismet [fe] | several | - | - | -
GI_EX_hismetgln[lu]_[d] | hismetgln [d] → hismetgln [lu] | several | - | - | -
SI_EX_hismetgln[lu]_[luSI] | hismetgln [lu] → hismetgln [luSI] | several | - | - | -
SI_EX_hismetgln[luSI]_[luLI] | hismetgln [luSI] → hismetgln [luLI] | several | - | - | -
LI_EX_hismetgln[luLI]_[fe] | hismetgln [luLI] → hismetgln [fe] | several | - | - | -
GI_EX_hisphearg[lu]_[d] | hisphearg [d] → hisphearg [lu] | several | - | - | -
SI_EX_hisphearg[lu]_[luSI] | hisphearg [lu] → hisphearg [luSI] | several | - | - | -
SI_EX_hisphearg[luSI]_[luLI] | hisphearg [luSI] → hisphearg [luLI] | several | - | - | -
LI_EX_hisphearg[luLI]_[fe] | hisphearg [luLI] → hisphearg [fe] | several | - | - | -
GI_EX_hisprolys[lu]_[d] | hisprolys [d] → hisprolys [lu] | several | - | - | -
SI_EX_hisprolys[lu]_[luSI] | hisprolys [lu] → hisprolys [luSI] | several | - | - | -
SI_EX_hisprolys[luSI]_[luLI] | hisprolys [luSI] → hisprolys [luLI] | several | - | - | -
LI_EX_hisprolys[luLI]_[fe] | hisprolys [luLI] → hisprolys [fe] | several | - | - | -
GI_EX_histrphis[lu]_[d] | histrphis [d] → histrphis [lu] | several | - | - | -
SI_EX_histrphis[lu]_[luSI] | histrphis [lu] → histrphis [luSI] | several | - | - | -
SI_EX_histrphis[luSI]_[luLI] | histrphis [luSI] → histrphis [luLI] | several | - | - | -
LI_EX_histrphis[luLI]_[fe] | histrphis [luLI] → histrphis [fe] | several | - | - | -
GI_EX_ileargile[lu]_[d] | ileargile [d] → ileargile [lu] | several | - | - | -
SI_EX_ileargile[lu]_[luSI] | ileargile [lu] → ileargile [luSI] | several | - | - | -
SI_EX_ileargile[luSI]_[luLI] | ileargile [luSI] → ileargile [luLI] | several | - | - | -
LI_EX_ileargile[luLI]_[fe] | ileargile [luLI] → ileargile [fe] | several | - | - | -
GI_EX_ileasnhis[lu]_[d] | ileasnhis [d] → ileasnhis [lu] | several | - | - | -
SI_EX_ileasnhis[lu]_[luSI] | ileasnhis [lu] → ileasnhis [luSI] | several | - | - | -
SI_EX_ileasnhis[luSI]_[luLI] | ileasnhis [luSI] → ileasnhis [luLI] | several | - | - | -
LI_EX_ileasnhis[luLI]_[fe] | ileasnhis [luLI] → ileasnhis [fe] | several | - | - | -
GI_EX_ileasp[lu]_[d] | ileasp [d] → ileasp [lu] | several | - | - | -
SI_EX_ileasp[lu]_[luSI] | ileasp [lu] → ileasp [luSI] | several | - | - | -
SI_EX_ileasp[luSI]_[luLI] | ileasp [luSI] → ileasp [luLI] | several | - | - | -
LI_EX_ileasp[luLI]_[fe] | ileasp [luLI] → ileasp [fe] | several | - | - | -
GI_EX_ileglnglu[lu]_[d] | ileglnglu [d] → ileglnglu [lu] | several | - | - | -
SI_EX_ileglnglu[lu]_[luSI] | ileglnglu [lu] → ileglnglu [luSI] | several | - | - | -
SI_EX_ileglnglu[luSI]_[luLI] | ileglnglu [luSI] → ileglnglu [luLI] | several | - | - | -
LI_EX_ileglnglu[luLI]_[fe] | ileglnglu [luLI] → ileglnglu [fe] | several | - | - | -
GI_EX_ileglyarg[lu]_[d] | ileglyarg [d] → ileglyarg [lu] | several | - | - | -
SI_EX_ileglyarg[lu]_[luSI] | ileglyarg [lu] → ileglyarg [luSI] | several | - | - | -
SI_EX_ileglyarg[luSI]_[luLI] | ileglyarg [luSI] → ileglyarg [luLI] | several | - | - | -
LI_EX_ileglyarg[luLI]_[fe] | ileglyarg [luLI] → ileglyarg [fe] | several | - | - | -
GI_EX_ileprolys[lu]_[d] | ileprolys [d] → ileprolys [lu] | several | - | - | -
SI_EX_ileprolys[lu]_[luSI] | ileprolys [lu] → ileprolys [luSI] | several | - | - | -
SI_EX_ileprolys[luSI]_[luLI] | ileprolys [luSI] → ileprolys [luLI] | several | - | - | -
LI_EX_ileprolys[luLI]_[fe] | ileprolys [luLI] → ileprolys [fe] | several | - | - | -
GI_EX_ileserarg[lu]_[d] | ileserarg [d] → ileserarg [lu] | several | - | - | -
SI_EX_ileserarg[lu]_[luSI] | ileserarg [lu] → ileserarg [luSI] | several | - | - | -
SI_EX_ileserarg[luSI]_[luLI] | ileserarg [luSI] → ileserarg [luLI] | several | - | - | -
LI_EX_ileserarg[luLI]_[fe] | ileserarg [luLI] → ileserarg [fe] | several | - | - | -
GI_EX_iletrptyr[lu]_[d] | iletrptyr [d] → iletrptyr [lu] | several | - | - | -
SI_EX_iletrptyr[lu]_[luSI] | iletrptyr [lu] → iletrptyr [luSI] | several | - | - | -
SI_EX_iletrptyr[luSI]_[luLI] | iletrptyr [luSI] → iletrptyr [luLI] | several | - | - | -
LI_EX_iletrptyr[luLI]_[fe] | iletrptyr [luLI] → iletrptyr [fe] | several | - | - | -
GI_EX_leualaarg[lu]_[d] | leualaarg [d] → leualaarg [lu] | several | - | - | -
SI_EX_leualaarg[lu]_[luSI] | leualaarg [lu] → leualaarg [luSI] | several | - | - | -
SI_EX_leualaarg[luSI]_[luLI] | leualaarg [luSI] → leualaarg [luLI] | several | - | - | -
LI_EX_leualaarg[luLI]_[fe] | leualaarg [luLI] → leualaarg [fe] | several | - | - | -
GI_EX_leuasnasp[lu]_[d] | leuasnasp [d] → leuasnasp [lu] | several | - | - | -
SI_EX_leuasnasp[lu]_[luSI] | leuasnasp [lu] → leuasnasp [luSI] | several | - | - | -
SI_EX_leuasnasp[luSI]_[luLI] | leuasnasp [luSI] → leuasnasp [luLI] | several | - | - | -
LI_EX_leuasnasp[luLI]_[fe] | leuasnasp [luLI] → leuasnasp [fe] | several | - | - | -
GI_EX_leuasplys[lu]_[d] | leuasplys [d] → leuasplys [lu] | several | - | - | -
SI_EX_leuasplys[lu]_[luSI] | leuasplys [lu] → leuasplys [luSI] | several | - | - | -
SI_EX_leuasplys[luSI]_[luLI] | leuasplys [luSI] → leuasplys [luLI] | several | - | - | -
LI_EX_leuasplys[luLI]_[fe] | leuasplys [luLI] → leuasplys [fe] | several | - | - | -
GI_EX_leuleutrp[lu]_[d] | leuleutrp [d] → leuleutrp [lu] | several | - | - | -
SI_EX_leuleutrp[lu]_[luSI] | leuleutrp [lu] → leuleutrp [luSI] | several | - | - | -
SI_EX_leuleutrp[luSI]_[luLI] | leuleutrp [luSI] → leuleutrp [luLI] | several | - | - | -
LI_EX_leuleutrp[luLI]_[fe] | leuleutrp [luLI] → leuleutrp [fe] | several | - | - | -
GI_EX_leupro[lu]_[d] | leupro [d] → leupro [lu] | several | - | - | -
SI_EX_leupro[lu]_[luSI] | leupro [lu] → leupro [luSI] | several | - | - | -
SI_EX_leupro[luSI]_[luLI] | leupro [luSI] → leupro [luLI] | several | - | - | -
LI_EX_leupro[luLI]_[fe] | leupro [luLI] → leupro [fe] | several | - | - | -
GI_EX_leuproarg[lu]_[d] | leuproarg [d] → leuproarg [lu] | several | - | - | -
SI_EX_leuproarg[lu]_[luSI] | leuproarg [lu] → leuproarg [luSI] | several | - | - | -
SI_EX_leuproarg[luSI]_[luLI] | leuproarg [luSI] → leuproarg [luLI] | several | - | - | -
LI_EX_leuproarg[luLI]_[fe] | leuproarg [luLI] → leuproarg [fe] | several | - | - | -
GI_EX_leusertrp[lu]_[d] | leusertrp [d] → leusertrp [lu] | several | - | - | -
SI_EX_leusertrp[lu]_[luSI] | leusertrp [lu] → leusertrp [luSI] | several | - | - | -
SI_EX_leusertrp[luSI]_[luLI] | leusertrp [luSI] → leusertrp [luLI] | several | - | - | -
LI_EX_leusertrp[luLI]_[fe] | leusertrp [luLI] → leusertrp [fe] | several | - | - | -
GI_EX_leutrp[lu]_[d] | leutrp [d] → leutrp [lu] | several | - | - | -
SI_EX_leutrp[lu]_[luSI] | leutrp [lu] → leutrp [luSI] | several | - | - | -
SI_EX_leutrp[luSI]_[luLI] | leutrp [luSI] → leutrp [luLI] | several | - | - | -
LI_EX_leutrp[luLI]_[fe] | leutrp [luLI] → leutrp [fe] | several | - | - | -
GI_EX_leutrparg[lu]_[d] | leutrparg [d] → leutrparg [lu] | several | - | - | -
SI_EX_leutrparg[lu]_[luSI] | leutrparg [lu] → leutrparg [luSI] | several | - | - | -
SI_EX_leutrparg[luSI]_[luLI] | leutrparg [luSI] → leutrparg [luLI] | several | - | - | -
LI_EX_leutrparg[luLI]_[fe] | leutrparg [luLI] → leutrparg [fe] | several | - | - | -
GI_EX_leutyrtyr[lu]_[d] | leutyrtyr [d] → leutyrtyr [lu] | several | - | - | -
SI_EX_leutyrtyr[lu]_[luSI] | leutyrtyr [lu] → leutyrtyr [luSI] | several | - | - | -
SI_EX_leutyrtyr[luSI]_[luLI] | leutyrtyr [luSI] → leutyrtyr [luLI] | several | - | - | -
LI_EX_leutyrtyr[luLI]_[fe] | leutyrtyr [luLI] → leutyrtyr [fe] | several | - | - | -
GI_EX_leuval[lu]_[d] | leuval [d] → leuval [lu] | several | - | - | -
SI_EX_leuval[lu]_[luSI] | leuval [lu] → leuval [luSI] | several | - | - | -
SI_EX_leuval[luSI]_[luLI] | leuval [luSI] → leuval [luLI] | several | - | - | -
LI_EX_leuval[luLI]_[fe] | leuval [luLI] → leuval [fe] | several | - | - | -
GI_EX_lysargleu[lu]_[d] | lysargleu [d] → lysargleu [lu] | several | - | - | -
SI_EX_lysargleu[lu]_[luSI] | lysargleu [lu] → lysargleu [luSI] | several | - | - | -
SI_EX_lysargleu[luSI]_[luLI] | lysargleu [luSI] → lysargleu [luLI] | several | - | - | -
LI_EX_lysargleu[luLI]_[fe] | lysargleu [luLI] → lysargleu [fe] | several | - | - | -
GI_EX_lyscyshis[lu]_[d] | lyscyshis [d] → lyscyshis [lu] | several | - | - | -
SI_EX_lyscyshis[lu]_[luSI] | lyscyshis [lu] → lyscyshis [luSI] | several | - | - | -
SI_EX_lyscyshis[luSI]_[luLI] | lyscyshis [luSI] → lyscyshis [luLI] | several | - | - | -
LI_EX_lyscyshis[luLI]_[fe] | lyscyshis [luLI] → lyscyshis [fe] | several | - | - | -
GI_EX_lysglnphe[lu]_[d] | lysglnphe [d] → lysglnphe [lu] | several | - | - | -
SI_EX_lysglnphe[lu]_[luSI] | lysglnphe [lu] → lysglnphe [luSI] | several | - | - | -
SI_EX_lysglnphe[luSI]_[luLI] | lysglnphe [luSI] → lysglnphe [luLI] | several | - | - | -
LI_EX_lysglnphe[luLI]_[fe] | lysglnphe [luLI] → lysglnphe [fe] | several | - | - | -
GI_EX_lysgluglu[lu]_[d] | lysgluglu [d] → lysgluglu [lu] | several | - | - | -
SI_EX_lysgluglu[lu]_[luSI] | lysgluglu [lu] → lysgluglu [luSI] | several | - | - | -
SI_EX_lysgluglu[luSI]_[luLI] | lysgluglu [luSI] → lysgluglu [luLI] | several | - | - | -
LI_EX_lysgluglu[luLI]_[fe] | lysgluglu [luLI] → lysgluglu [fe] | several | - | - | -
GI_EX_lyslyslys[lu]_[d] | lyslyslys [d] → lyslyslys [lu] | several | - | - | -
SI_EX_lyslyslys[lu]_[luSI] | lyslyslys [lu] → lyslyslys [luSI] | several | - | - | -
SI_EX_lyslyslys[luSI]_[luLI] | lyslyslys [luSI] → lyslyslys [luLI] | several | - | - | -
LI_EX_lyslyslys[luLI]_[fe] | lyslyslys [luLI] → lyslyslys [fe] | several | - | - | -
GI_EX_lyspheile[lu]_[d] | lyspheile [d] → lyspheile [lu] | several | - | - | -
SI_EX_lyspheile[lu]_[luSI] | lyspheile [lu] → lyspheile [luSI] | several | - | - | -
SI_EX_lyspheile[luSI]_[luLI] | lyspheile [luSI] → lyspheile [luLI] | several | - | - | -
LI_EX_lyspheile[luLI]_[fe] | lyspheile [luLI] → lyspheile [fe] | several | - | - | -
GI_EX_lystrparg[lu]_[d] | lystrparg [d] → lystrparg [lu] | several | - | - | -
SI_EX_lystrparg[lu]_[luSI] | lystrparg [lu] → lystrparg [luSI] | several | - | - | -
SI_EX_lystrparg[luSI]_[luLI] | lystrparg [luSI] → lystrparg [luLI] | several | - | - | -
LI_EX_lystrparg[luLI]_[fe] | lystrparg [luLI] → lystrparg [fe] | several | - | - | -
GI_EX_lystyrile[lu]_[d] | lystyrile [d] → lystyrile [lu] | several | - | - | -
SI_EX_lystyrile[lu]_[luSI] | lystyrile [lu] → lystyrile [luSI] | several | - | - | -
SI_EX_lystyrile[luSI]_[luLI] | lystyrile [luSI] → lystyrile [luLI] | several | - | - | -
LI_EX_lystyrile[luLI]_[fe] | lystyrile [luLI] → lystyrile [fe] | several | - | - | -
GI_EX_lysvalphe[lu]_[d] | lysvalphe [d] → lysvalphe [lu] | several | - | - | -
SI_EX_lysvalphe[lu]_[luSI] | lysvalphe [lu] → lysvalphe [luSI] | several | - | - | -
SI_EX_lysvalphe[luSI]_[luLI] | lysvalphe [luSI] → lysvalphe [luLI] | several | - | - | -
LI_EX_lysvalphe[luLI]_[fe] | lysvalphe [luLI] → lysvalphe [fe] | several | - | - | -
GI_EX_lysvaltrp[lu]_[d] | lysvaltrp [d] → lysvaltrp [lu] | several | - | - | -
SI_EX_lysvaltrp[lu]_[luSI] | lysvaltrp [lu] → lysvaltrp [luSI] | several | - | - | -
SI_EX_lysvaltrp[luSI]_[luLI] | lysvaltrp [luSI] → lysvaltrp [luLI] | several | - | - | -
LI_EX_lysvaltrp[luLI]_[fe] | lysvaltrp [luLI] → lysvaltrp [fe] | several | - | - | -
GI_EX_metargleu[lu]_[d] | metargleu [d] → metargleu [lu] | several | - | - | -
SI_EX_metargleu[lu]_[luSI] | metargleu [lu] → metargleu [luSI] | several | - | - | -
SI_EX_metargleu[luSI]_[luLI] | metargleu [luSI] → metargleu [luLI] | several | - | - | -
LI_EX_metargleu[luLI]_[fe] | metargleu [luLI] → metargleu [fe] | several | - | - | -
GI_EX_metasntyr[lu]_[d] | metasntyr [d] → metasntyr [lu] | several | - | - | -
SI_EX_metasntyr[lu]_[luSI] | metasntyr [lu] → metasntyr [luSI] | several | - | - | -
SI_EX_metasntyr[luSI]_[luLI] | metasntyr [luSI] → metasntyr [luLI] | several | - | - | -
LI_EX_metasntyr[luLI]_[fe] | metasntyr [luLI] → metasntyr [fe] | several | - | - | -
GI_EX_metglntyr[lu]_[d] | metglntyr [d] → metglntyr [lu] | several | - | - | -
SI_EX_metglntyr[lu]_[luSI] | metglntyr [lu] → metglntyr [luSI] | several | - | - | -
SI_EX_metglntyr[luSI]_[luLI] | metglntyr [luSI] → metglntyr [luLI] | several | - | - | -
LI_EX_metglntyr[luLI]_[fe] | metglntyr [luLI] → metglntyr [fe] | several | - | - | -
GI_EX_metglyarg[lu]_[d] | metglyarg [d] → metglyarg [lu] | several | - | - | -
SI_EX_metglyarg[lu]_[luSI] | metglyarg [lu] → metglyarg [luSI] | several | - | - | -
SI_EX_metglyarg[luSI]_[luLI] | metglyarg [luSI] → metglyarg [luLI] | several | - | - | -
LI_EX_metglyarg[luLI]_[fe] | metglyarg [luLI] → metglyarg [fe] | several | - | - | -
GI_EX_methislys[lu]_[d] | methislys [d] → methislys [lu] | several | - | - | -
SI_EX_methislys[lu]_[luSI] | methislys [lu] → methislys [luSI] | several | - | - | -
SI_EX_methislys[luSI]_[luLI] | methislys [luSI] → methislys [luLI] | several | - | - | -
LI_EX_methislys[luLI]_[fe] | methislys [luLI] → methislys [fe] | several | - | - | -
GI_EX_metmetile[lu]_[d] | metmetile [d] → metmetile [lu] | several | - | - | -
SI_EX_metmetile[lu]_[luSI] | metmetile [lu] → metmetile [luSI] | several | - | - | -
SI_EX_metmetile[luSI]_[luLI] | metmetile [luSI] → metmetile [luLI] | several | - | - | -
LI_EX_metmetile[luLI]_[fe] | metmetile [luLI] → metmetile [fe] | several | - | - | -
GI_EX_metphearg[lu]_[d] | metphearg [d] → metphearg [lu] | several | - | - | -
SI_EX_metphearg[lu]_[luSI] | metphearg [lu] → metphearg [luSI] | several | - | - | -
SI_EX_metphearg[luSI]_[luLI] | metphearg [luSI] → metphearg [luLI] | several | - | - | -
LI_EX_metphearg[luLI]_[fe] | metphearg [luLI] → metphearg [fe] | several | - | - | -
GI_EX_mettrpphe[lu]_[d] | mettrpphe [d] → mettrpphe [lu] | several | - | - | -
SI_EX_mettrpphe[lu]_[luSI] | mettrpphe [lu] → mettrpphe [luSI] | several | - | - | -
SI_EX_mettrpphe[luSI]_[luLI] | mettrpphe [luSI] → mettrpphe [luLI] | several | - | - | -
LI_EX_mettrpphe[luLI]_[fe] | mettrpphe [luLI] → mettrpphe [fe] | several | - | - | -
GI_EX_pheasnmet[lu]_[d] | pheasnmet [d] → pheasnmet [lu] | several | - | - | -
SI_EX_pheasnmet[lu]_[luSI] | pheasnmet [lu] → pheasnmet [luSI] | several | - | - | -
SI_EX_pheasnmet[luSI]_[luLI] | pheasnmet [luSI] → pheasnmet [luLI] | several | - | - | -
LI_EX_pheasnmet[luLI]_[fe] | pheasnmet [luLI] → pheasnmet [fe] | several | - | - | -
GI_EX_pheasp[lu]_[d] | pheasp [d] → pheasp [lu] | several | - | - | -
SI_EX_pheasp[lu]_[luSI] | pheasp [lu] → pheasp [luSI] | several | - | - | -
SI_EX_pheasp[luSI]_[luLI] | pheasp [luSI] → pheasp [luLI] | several | - | - | -
LI_EX_pheasp[luLI]_[fe] | pheasp [luLI] → pheasp [fe] | several | - | - | -
GI_EX_pheglnphe[lu]_[d] | pheglnphe [d] → pheglnphe [lu] | several | - | - | -
SI_EX_pheglnphe[lu]_[luSI] | pheglnphe [lu] → pheglnphe [luSI] | several | - | - | -
SI_EX_pheglnphe[luSI]_[luLI] | pheglnphe [luSI] → pheglnphe [luLI] | several | - | - | -
LI_EX_pheglnphe[luLI]_[fe] | pheglnphe [luLI] → pheglnphe [fe] | several | - | - | -
GI_EX_pheleu[lu]_[d] | pheleu [d] → pheleu [lu] | several | - | - | -
SI_EX_pheleu[lu]_[luSI] | pheleu [lu] → pheleu [luSI] | several | - | - | -
SI_EX_pheleu[luSI]_[luLI] | pheleu [luSI] → pheleu [luLI] | several | - | - | -
LI_EX_pheleu[luLI]_[fe] | pheleu [luLI] → pheleu [fe] | several | - | - | -
GI_EX_pheleuasp[lu]_[d] | pheleuasp [d] → pheleuasp [lu] | several | - | - | -
SI_EX_pheleuasp[lu]_[luSI] | pheleuasp [lu] → pheleuasp [luSI] | several | - | - | -
SI_EX_pheleuasp[luSI]_[luLI] | pheleuasp [luSI] → pheleuasp [luLI] | several | - | - | -
LI_EX_pheleuasp[luLI]_[fe] | pheleuasp [luLI] → pheleuasp [fe] | several | - | - | -
GI_EX_pheleuhis[lu]_[d] | pheleuhis [d] → pheleuhis [lu] | several | - | - | -
SI_EX_pheleuhis[lu]_[luSI] | pheleuhis [lu] → pheleuhis [luSI] | several | - | - | -
SI_EX_pheleuhis[luSI]_[luLI] | pheleuhis [luSI] → pheleuhis [luLI] | several | - | - | -
LI_EX_pheleuhis[luLI]_[fe] | pheleuhis [luLI] → pheleuhis [fe] | several | - | - | -
GI_EX_phelysala[lu]_[d] | phelysala [d] → phelysala [lu] | several | - | - | -
SI_EX_phelysala[lu]_[luSI] | phelysala [lu] → phelysala [luSI] | several | - | - | -
SI_EX_phelysala[luSI]_[luLI] | phelysala [luSI] → phelysala [luLI] | several | - | - | -
LI_EX_phelysala[luLI]_[fe] | phelysala [luLI] → phelysala [fe] | several | - | - | -
GI_EX_phelyspro[lu]_[d] | phelyspro [d] → phelyspro [lu] | several | - | - | -
SI_EX_phelyspro[lu]_[luSI] | phelyspro [lu] → phelyspro [luSI] | several | - | - | -
SI_EX_phelyspro[luSI]_[luLI] | phelyspro [luSI] → phelyspro [luLI] | several | - | - | -
LI_EX_phelyspro[luLI]_[fe] | phelyspro [luLI] → phelyspro [fe] | several | - | - | -
GI_EX_phephe[lu]_[d] | phephe [d] → phephe [lu] | several | - | - | -
SI_EX_phephe[lu]_[luSI] | phephe [lu] → phephe [luSI] | several | - | - | -
SI_EX_phephe[luSI]_[luLI] | phephe [luSI] → phephe [luLI] | several | - | - | -
LI_EX_phephe[luLI]_[fe] | phephe [luLI] → phephe [fe] | several | - | - | -
GI_EX_phepheasn[lu]_[d] | phepheasn [d] → phepheasn [lu] | several | - | - | -
SI_EX_phepheasn[lu]_[luSI] | phepheasn [lu] → phepheasn [luSI] | several | - | - | -
SI_EX_phepheasn[luSI]_[luLI] | phepheasn [luSI] → phepheasn [luLI] | several | - | - | -
LI_EX_phepheasn[luLI]_[fe] | phepheasn [luLI] → phepheasn [fe] | several | - | - | -
GI_EX_phephethr[lu]_[d] | phephethr [d] → phephethr [lu] | several | - | - | -
SI_EX_phephethr[lu]_[luSI] | phephethr [lu] → phephethr [luSI] | several | - | - | -
SI_EX_phephethr[luSI]_[luLI] | phephethr [luSI] → phephethr [luLI] | several | - | - | -
LI_EX_phephethr[luLI]_[fe] | phephethr [luLI] → phephethr [fe] | several | - | - | -
GI_EX_pheproarg[lu]_[d] | pheproarg [d] → pheproarg [lu] | several | - | - | -
SI_EX_pheproarg[lu]_[luSI] | pheproarg [lu] → pheproarg [luSI] | several | - | - | -
SI_EX_pheproarg[luSI]_[luLI] | pheproarg [luSI] → pheproarg [luLI] | several | - | - | -
LI_EX_pheproarg[luLI]_[fe] | pheproarg [luLI] → pheproarg [fe] | several | - | - | -
GI_EX_phesertrp[lu]_[d] | phesertrp [d] → phesertrp [lu] | several | - | - | -
SI_EX_phesertrp[lu]_[luSI] | phesertrp [lu] → phesertrp [luSI] | several | - | - | -
SI_EX_phesertrp[luSI]_[luLI] | phesertrp [luSI] → phesertrp [luLI] | several | - | - | -
LI_EX_phesertrp[luLI]_[fe] | phesertrp [luLI] → phesertrp [fe] | several | - | - | -
GI_EX_phethrlys[lu]_[d] | phethrlys [d] → phethrlys [lu] | several | - | - | -
SI_EX_phethrlys[lu]_[luSI] | phethrlys [lu] → phethrlys [luSI] | several | - | - | -
SI_EX_phethrlys[luSI]_[luLI] | phethrlys [luSI] → phethrlys [luLI] | several | - | - | -
LI_EX_phethrlys[luLI]_[fe] | phethrlys [luLI] → phethrlys [fe] | several | - | - | -
GI_EX_phetrpleu[lu]_[d] | phetrpleu [d] → phetrpleu [lu] | several | - | - | -
SI_EX_phetrpleu[lu]_[luSI] | phetrpleu [lu] → phetrpleu [luSI] | several | - | - | -
SI_EX_phetrpleu[luSI]_[luLI] | phetrpleu [luSI] → phetrpleu [luLI] | several | - | - | -
LI_EX_phetrpleu[luLI]_[fe] | phetrpleu [luLI] → phetrpleu [fe] | several | - | - | -
GI_EX_phetyr[lu]_[d] | phetyr [d] → phetyr [lu] | several | - | - | -
SI_EX_phetyr[lu]_[luSI] | phetyr [lu] → phetyr [luSI] | several | - | - | -
SI_EX_phetyr[luSI]_[luLI] | phetyr [luSI] → phetyr [luLI] | several | - | - | -
LI_EX_phetyr[luLI]_[fe] | phetyr [luLI] → phetyr [fe] | several | - | - | -
GI_EX_phetyrgln[lu]_[d] | phetyrgln [d] → phetyrgln [lu] | several | - | - | -
SI_EX_phetyrgln[lu]_[luSI] | phetyrgln [lu] → phetyrgln [luSI] | several | - | - | -
SI_EX_phetyrgln[luSI]_[luLI] | phetyrgln [luSI] → phetyrgln [luLI] | several | - | - | -
LI_EX_phetyrgln[luLI]_[fe] | phetyrgln [luLI] → phetyrgln [fe] | several | - | - | -
GI_EX_phetyrlys[lu]_[d] | phetyrlys [d] → phetyrlys [lu] | several | - | - | -
SI_EX_phetyrlys[lu]_[luSI] | phetyrlys [lu] → phetyrlys [luSI] | several | - | - | -
SI_EX_phetyrlys[luSI]_[luLI] | phetyrlys [luSI] → phetyrlys [luLI] | several | - | - | -
LI_EX_phetyrlys[luLI]_[fe] | phetyrlys [luLI] → phetyrlys [fe] | several | - | - | -
GI_EX_proargasp[lu]_[d] | proargasp [d] → proargasp [lu] | several | - | - | -
SI_EX_proargasp[lu]_[luSI] | proargasp [lu] → proargasp [luSI] | several | - | - | -
SI_EX_proargasp[luSI]_[luLI] | proargasp [luSI] → proargasp [luLI] | several | - | - | -
LI_EX_proargasp[luLI]_[fe] | proargasp [luLI] → proargasp [fe] | several | - | - | -
GI_EX_proargcys[lu]_[d] | proargcys [d] → proargcys [lu] | several | - | - | -
SI_EX_proargcys[lu]_[luSI] | proargcys [lu] → proargcys [luSI] | several | - | - | -
SI_EX_proargcys[luSI]_[luLI] | proargcys [luSI] → proargcys [luLI] | several | - | - | -
LI_EX_proargcys[luLI]_[fe] | proargcys [luLI] → proargcys [fe] | several | - | - | -
GI_EX_proasncys[lu]_[d] | proasncys [d] → proasncys [lu] | several | - | - | -
SI_EX_proasncys[lu]_[luSI] | proasncys [lu] → proasncys [luSI] | several | - | - | -
SI_EX_proasncys[luSI]_[luLI] | proasncys [luSI] → proasncys [luLI] | several | - | - | -
LI_EX_proasncys[luLI]_[fe] | proasncys [luLI] → proasncys [fe] | several | - | - | -
GI_EX_procys[lu]_[d] | procys [d] → procys [lu] | several | - | - | -
SI_EX_procys[lu]_[luSI] | procys [lu] → procys [luSI] | several | - | - | -
SI_EX_procys[luSI]_[luLI] | procys [luSI] → procys [luLI] | several | - | - | -
LI_EX_procys[luLI]_[fe] | procys [luLI] → procys [fe] | several | - | - | -
GI_EX_proglnpro[lu]_[d] | proglnpro [d] → proglnpro [lu] | several | - | - | -
SI_EX_proglnpro[lu]_[luSI] | proglnpro [lu] → proglnpro [luSI] | several | - | - | -
SI_EX_proglnpro[luSI]_[luLI] | proglnpro [luSI] → proglnpro [luLI] | several | - | - | -
LI_EX_proglnpro[luLI]_[fe] | proglnpro [luLI] → proglnpro [fe] | several | - | - | -
GI_EX_proglulys[lu]_[d] | proglulys [d] → proglulys [lu] | several | - | - | -
SI_EX_proglulys[lu]_[luSI] | proglulys [lu] → proglulys [luSI] | several | - | - | -
SI_EX_proglulys[luSI]_[luLI] | proglulys [luSI] → proglulys [luLI] | several | - | - | -
LI_EX_proglulys[luLI]_[fe] | proglulys [luLI] → proglulys [fe] | several | - | - | -
GI_EX_prohis[lu]_[d] | prohis [d] → prohis [lu] | several | - | - | -
SI_EX_prohis[lu]_[luSI] | prohis [lu] → prohis [luSI] | several | - | - | -
SI_EX_prohis[luSI]_[luLI] | prohis [luSI] → prohis [luLI] | several | - | - | -
LI_EX_prohis[luLI]_[fe] | prohis [luLI] → prohis [fe] | several | - | - | -
GI_EX_prohistyr[lu]_[d] | prohistyr [d] → prohistyr [lu] | several | - | - | -
SI_EX_prohistyr[lu]_[luSI] | prohistyr [lu] → prohistyr [luSI] | several | - | - | -
SI_EX_prohistyr[luSI]_[luLI] | prohistyr [luSI] → prohistyr [luLI] | several | - | - | -
LI_EX_prohistyr[luLI]_[fe] | prohistyr [luLI] → prohistyr [fe] | several | - | - | -
GI_EX_proleuarg[lu]_[d] | proleuarg [d] → proleuarg [lu] | several | - | - | -
SI_EX_proleuarg[lu]_[luSI] | proleuarg [lu] → proleuarg [luSI] | several | - | - | -
SI_EX_proleuarg[luSI]_[luLI] | proleuarg [luSI] → proleuarg [luLI] | several | - | - | -
LI_EX_proleuarg[luLI]_[fe] | proleuarg [luLI] → proleuarg [fe] | several | - | - | -
GI_EX_prolyspro[lu]_[d] | prolyspro [d] → prolyspro [lu] | several | - | - | -
SI_EX_prolyspro[lu]_[luSI] | prolyspro [lu] → prolyspro [luSI] | several | - | - | -
SI_EX_prolyspro[luSI]_[luLI] | prolyspro [luSI] → prolyspro [luLI] | several | - | - | -
LI_EX_prolyspro[luLI]_[fe] | prolyspro [luLI] → prolyspro [fe] | several | - | - | -
GI_EX_prophe[lu]_[d] | prophe [d] → prophe [lu] | several | - | - | -
SI_EX_prophe[lu]_[luSI] | prophe [lu] → prophe [luSI] | several | - | - | -
SI_EX_prophe[luSI]_[luLI] | prophe [luSI] → prophe [luLI] | several | - | - | -
LI_EX_prophe[luLI]_[fe] | prophe [luLI] → prophe [fe] | several | - | - | -
GI_EX_proproarg[lu]_[d] | proproarg [d] → proproarg [lu] | several | - | - | -
SI_EX_proproarg[lu]_[luSI] | proproarg [lu] → proproarg [luSI] | several | - | - | -
SI_EX_proproarg[luSI]_[luLI] | proproarg [luSI] → proproarg [luLI] | several | - | - | -
LI_EX_proproarg[luLI]_[fe] | proproarg [luLI] → proproarg [fe] | several | - | - | -
GI_EX_propropro[lu]_[d] | propropro [d] → propropro [lu] | several | - | - | -
SI_EX_propropro[lu]_[luSI] | propropro [lu] → propropro [luSI] | several | - | - | -
SI_EX_propropro[luSI]_[luLI] | propropro [luSI] → propropro [luLI] | several | - | - | -
LI_EX_propropro[luLI]_[fe] | propropro [luLI] → propropro [fe] | several | - | - | -
GI_EX_protrplys[lu]_[d] | protrplys [d] → protrplys [lu] | several | - | - | -
SI_EX_protrplys[lu]_[luSI] | protrplys [lu] → protrplys [luSI] | several | - | - | -
SI_EX_protrplys[luSI]_[luLI] | protrplys [luSI] → protrplys [luLI] | several | - | - | -
LI_EX_protrplys[luLI]_[fe] | protrplys [luLI] → protrplys [fe] | several | - | - | -
GI_EX_protrpthr[lu]_[d] | protrpthr [d] → protrpthr [lu] | several | - | - | -
SI_EX_protrpthr[lu]_[luSI] | protrpthr [lu] → protrpthr [luSI] | several | - | - | -
SI_EX_protrpthr[luSI]_[luLI] | protrpthr [luSI] → protrpthr [luLI] | several | - | - | -
LI_EX_protrpthr[luLI]_[fe] | protrpthr [luLI] → protrpthr [fe] | several | - | - | -
GI_EX_provalgln[lu]_[d] | provalgln [d] → provalgln [lu] | several | - | - | -
SI_EX_provalgln[lu]_[luSI] | provalgln [lu] → provalgln [luSI] | several | - | - | -
SI_EX_provalgln[luSI]_[luLI] | provalgln [luSI] → provalgln [luLI] | several | - | - | -
LI_EX_provalgln[luLI]_[fe] | provalgln [luLI] → provalgln [fe] | several | - | - | -
GI_EX_serargala[lu]_[d] | serargala [d] → serargala [lu] | several | - | - | -
SI_EX_serargala[lu]_[luSI] | serargala [lu] → serargala [luSI] | several | - | - | -
SI_EX_serargala[luSI]_[luLI] | serargala [luSI] → serargala [luLI] | several | - | - | -
LI_EX_serargala[luLI]_[fe] | serargala [luLI] → serargala [fe] | several | - | - | -
GI_EX_serargtrp[lu]_[d] | serargtrp [d] → serargtrp [lu] | several | - | - | -
SI_EX_serargtrp[lu]_[luSI] | serargtrp [lu] → serargtrp [luSI] | several | - | - | -
SI_EX_serargtrp[luSI]_[luLI] | serargtrp [luSI] → serargtrp [luLI] | several | - | - | -
LI_EX_serargtrp[luLI]_[fe] | serargtrp [luLI] → serargtrp [fe] | several | - | - | -
GI_EX_sercysarg[lu]_[d] | sercysarg [d] → sercysarg [lu] | several | - | - | -
SI_EX_sercysarg[lu]_[luSI] | sercysarg [lu] → sercysarg [luSI] | several | - | - | -
SI_EX_sercysarg[luSI]_[luLI] | sercysarg [luSI] → sercysarg [luLI] | several | - | - | -
LI_EX_sercysarg[luLI]_[fe] | sercysarg [luLI] → sercysarg [fe] | several | - | - | -
GI_EX_serglyglu[lu]_[d] | serglyglu [d] → serglyglu [lu] | several | - | - | -
SI_EX_serglyglu[lu]_[luSI] | serglyglu [lu] → serglyglu [luSI] | several | - | - | -
SI_EX_serglyglu[luSI]_[luLI] | serglyglu [luSI] → serglyglu [luLI] | several | - | - | -
LI_EX_serglyglu[luLI]_[fe] | serglyglu [luLI] → serglyglu [fe] | several | - | - | -
GI_EX_serlyshis[lu]_[d] | serlyshis [d] → serlyshis [lu] | several | - | - | -
SI_EX_serlyshis[lu]_[luSI] | serlyshis [lu] → serlyshis [luSI] | several | - | - | -
SI_EX_serlyshis[luSI]_[luLI] | serlyshis [luSI] → serlyshis [luLI] | several | - | - | -
LI_EX_serlyshis[luLI]_[fe] | serlyshis [luLI] → serlyshis [fe] | several | - | - | -
GI_EX_serphelys[lu]_[d] | serphelys [d] → serphelys [lu] | several | - | - | -
SI_EX_serphelys[lu]_[luSI] | serphelys [lu] → serphelys [luSI] | several | - | - | -
SI_EX_serphelys[luSI]_[luLI] | serphelys [luSI] → serphelys [luLI] | several | - | - | -
LI_EX_serphelys[luLI]_[fe] | serphelys [luLI] → serphelys [fe] | several | - | - | -
GI_EX_sertrphis[lu]_[d] | sertrphis [d] → sertrphis [lu] | several | - | - | -
SI_EX_sertrphis[lu]_[luSI] | sertrphis [lu] → sertrphis [luSI] | several | - | - | -
SI_EX_sertrphis[luSI]_[luLI] | sertrphis [luSI] → sertrphis [luLI] | several | - | - | -
LI_EX_sertrphis[luLI]_[fe] | sertrphis [luLI] → sertrphis [fe] | several | - | - | -
GI_EX_thrargtyr[lu]_[d] | thrargtyr [d] → thrargtyr [lu] | several | - | - | -
SI_EX_thrargtyr[lu]_[luSI] | thrargtyr [lu] → thrargtyr [luSI] | several | - | - | -
SI_EX_thrargtyr[luSI]_[luLI] | thrargtyr [luSI] → thrargtyr [luLI] | several | - | - | -
LI_EX_thrargtyr[luLI]_[fe] | thrargtyr [luLI] → thrargtyr [fe] | several | - | - | -
GI_EX_thrasntyr[lu]_[d] | thrasntyr [d] → thrasntyr [lu] | several | - | - | -
SI_EX_thrasntyr[lu]_[luSI] | thrasntyr [lu] → thrasntyr [luSI] | several | - | - | -
SI_EX_thrasntyr[luSI]_[luLI] | thrasntyr [luSI] → thrasntyr [luLI] | several | - | - | -
LI_EX_thrasntyr[luLI]_[fe] | thrasntyr [luLI] → thrasntyr [fe] | several | - | - | -
GI_EX_thrglnglu[lu]_[d] | thrglnglu [d] → thrglnglu [lu] | several | - | - | -
SI_EX_thrglnglu[lu]_[luSI] | thrglnglu [lu] → thrglnglu [luSI] | several | - | - | -
SI_EX_thrglnglu[luSI]_[luLI] | thrglnglu [luSI] → thrglnglu [luLI] | several | - | - | -
LI_EX_thrglnglu[luLI]_[fe] | thrglnglu [luLI] → thrglnglu [fe] | several | - | - | -
GI_EX_thrglntyr[lu]_[d] | thrglntyr [d] → thrglntyr [lu] | several | - | - | -
SI_EX_thrglntyr[lu]_[luSI] | thrglntyr [lu] → thrglntyr [luSI] | several | - | - | -
SI_EX_thrglntyr[luSI]_[luLI] | thrglntyr [luSI] → thrglntyr [luLI] | several | - | - | -
LI_EX_thrglntyr[luLI]_[fe] | thrglntyr [luLI] → thrglntyr [fe] | several | - | - | -
GI_EX_thrhishis[lu]_[d] | thrhishis [d] → thrhishis [lu] | several | - | - | -
SI_EX_thrhishis[lu]_[luSI] | thrhishis [lu] → thrhishis [luSI] | several | - | - | -
SI_EX_thrhishis[luSI]_[luLI] | thrhishis [luSI] → thrhishis [luLI] | several | - | - | -
LI_EX_thrhishis[luLI]_[fe] | thrhishis [luLI] → thrhishis [fe] | several | - | - | -
GI_EX_thrilearg[lu]_[d] | thrilearg [d] → thrilearg [lu] | several | - | - | -
SI_EX_thrilearg[lu]_[luSI] | thrilearg [lu] → thrilearg [luSI] | several | - | - | -
SI_EX_thrilearg[luSI]_[luLI] | thrilearg [luSI] → thrilearg [luLI] | several | - | - | -
LI_EX_thrilearg[luLI]_[fe] | thrilearg [luLI] → thrilearg [fe] | several | - | - | -
GI_EX_thrmetarg[lu]_[d] | thrmetarg [d] → thrmetarg [lu] | several | - | - | -
SI_EX_thrmetarg[lu]_[luSI] | thrmetarg [lu] → thrmetarg [luSI] | several | - | - | -
SI_EX_thrmetarg[luSI]_[luLI] | thrmetarg [luSI] → thrmetarg [luLI] | several | - | - | -
LI_EX_thrmetarg[luLI]_[fe] | thrmetarg [luLI] → thrmetarg [fe] | several | - | - | -
GI_EX_thrphearg[lu]_[d] | thrphearg [d] → thrphearg [lu] | several | - | - | -
SI_EX_thrphearg[lu]_[luSI] | thrphearg [lu] → thrphearg [luSI] | several | - | - | -
SI_EX_thrphearg[luSI]_[luLI] | thrphearg [luSI] → thrphearg [luLI] | several | - | - | -
LI_EX_thrphearg[luLI]_[fe] | thrphearg [luLI] → thrphearg [fe] | several | - | - | -
GI_EX_thrserarg[lu]_[d] | thrserarg [d] → thrserarg [lu] | several | - | - | -
SI_EX_thrserarg[lu]_[luSI] | thrserarg [lu] → thrserarg [luSI] | several | - | - | -
SI_EX_thrserarg[luSI]_[luLI] | thrserarg [luSI] → thrserarg [luLI] | several | - | - | -
LI_EX_thrserarg[luLI]_[fe] | thrserarg [luLI] → thrserarg [fe] | several | - | - | -
GI_EX_thrthrarg[lu]_[d] | thrthrarg [d] → thrthrarg [lu] | several | - | - | -
SI_EX_thrthrarg[lu]_[luSI] | thrthrarg [lu] → thrthrarg [luSI] | several | - | - | -
SI_EX_thrthrarg[luSI]_[luLI] | thrthrarg [luSI] → thrthrarg [luLI] | several | - | - | -
LI_EX_thrthrarg[luLI]_[fe] | thrthrarg [luLI] → thrthrarg [fe] | several | - | - | -
GI_EX_thrtyrmet[lu]_[d] | thrtyrmet [d] → thrtyrmet [lu] | several | - | - | -
SI_EX_thrtyrmet[lu]_[luSI] | thrtyrmet [lu] → thrtyrmet [luSI] | several | - | - | -
SI_EX_thrtyrmet[luSI]_[luLI] | thrtyrmet [luSI] → thrtyrmet [luLI] | several | - | - | -
LI_EX_thrtyrmet[luLI]_[fe] | thrtyrmet [luLI] → thrtyrmet [fe] | several | - | - | -
GI_EX_trpalapro[lu]_[d] | trpalapro [d] → trpalapro [lu] | several | - | - | -
SI_EX_trpalapro[lu]_[luSI] | trpalapro [lu] → trpalapro [luSI] | several | - | - | -
SI_EX_trpalapro[luSI]_[luLI] | trpalapro [luSI] → trpalapro [luLI] | several | - | - | -
LI_EX_trpalapro[luLI]_[fe] | trpalapro [luLI] → trpalapro [fe] | several | - | - | -
GI_EX_trpargala[lu]_[d] | trpargala [d] → trpargala [lu] | several | - | - | -
SI_EX_trpargala[lu]_[luSI] | trpargala [lu] → trpargala [luSI] | several | - | - | -
SI_EX_trpargala[luSI]_[luLI] | trpargala [luSI] → trpargala [luLI] | several | - | - | -
LI_EX_trpargala[luLI]_[fe] | trpargala [luLI] → trpargala [fe] | several | - | - | -
GI_EX_trpaspasp[lu]_[d] | trpaspasp [d] → trpaspasp [lu] | several | - | - | -
SI_EX_trpaspasp[lu]_[luSI] | trpaspasp [lu] → trpaspasp [luSI] | several | - | - | -
SI_EX_trpaspasp[luSI]_[luLI] | trpaspasp [luSI] → trpaspasp [luLI] | several | - | - | -
LI_EX_trpaspasp[luLI]_[fe] | trpaspasp [luLI] → trpaspasp [fe] | several | - | - | -
GI_EX_trpglngln[lu]_[d] | trpglngln [d] → trpglngln [lu] | several | - | - | -
SI_EX_trpglngln[lu]_[luSI] | trpglngln [lu] → trpglngln [luSI] | several | - | - | -
SI_EX_trpglngln[luSI]_[luLI] | trpglngln [luSI] → trpglngln [luLI] | several | - | - | -
LI_EX_trpglngln[luLI]_[fe] | trpglngln [luLI] → trpglngln [fe] | several | - | - | -
GI_EX_trpglugly[lu]_[d] | trpglugly [d] → trpglugly [lu] | several | - | - | -
SI_EX_trpglugly[lu]_[luSI] | trpglugly [lu] → trpglugly [luSI] | several | - | - | -
SI_EX_trpglugly[luSI]_[luLI] | trpglugly [luSI] → trpglugly [luLI] | several | - | - | -
LI_EX_trpglugly[luLI]_[fe] | trpglugly [luLI] → trpglugly [fe] | several | - | - | -
GI_EX_trpgluleu[lu]_[d] | trpgluleu [d] → trpgluleu [lu] | several | - | - | -
SI_EX_trpgluleu[lu]_[luSI] | trpgluleu [lu] → trpgluleu [luSI] | several | - | - | -
SI_EX_trpgluleu[luSI]_[luLI] | trpgluleu [luSI] → trpgluleu [luLI] | several | - | - | -
LI_EX_trpgluleu[luLI]_[fe] | trpgluleu [luLI] → trpgluleu [fe] | several | - | - | -
GI_EX_trpglupro[lu]_[d] | trpglupro [d] → trpglupro [lu] | several | - | - | -
SI_EX_trpglupro[lu]_[luSI] | trpglupro [lu] → trpglupro [luSI] | several | - | - | -
SI_EX_trpglupro[luSI]_[luLI] | trpglupro [luSI] → trpglupro [luLI] | several | - | - | -
LI_EX_trpglupro[luLI]_[fe] | trpglupro [luLI] → trpglupro [fe] | several | - | - | -
GI_EX_trpglutyr[lu]_[d] | trpglutyr [d] → trpglutyr [lu] | several | - | - | -
SI_EX_trpglutyr[lu]_[luSI] | trpglutyr [lu] → trpglutyr [luSI] | several | - | - | -
SI_EX_trpglutyr[luSI]_[luLI] | trpglutyr [luSI] → trpglutyr [luLI] | several | - | - | -
LI_EX_trpglutyr[luLI]_[fe] | trpglutyr [luLI] → trpglutyr [fe] | several | - | - | -
GI_EX_trpglyleu[lu]_[d] | trpglyleu [d] → trpglyleu [lu] | several | - | - | -
SI_EX_trpglyleu[lu]_[luSI] | trpglyleu [lu] → trpglyleu [luSI] | several | - | - | -
SI_EX_trpglyleu[luSI]_[luLI] | trpglyleu [luSI] → trpglyleu [luLI] | several | - | - | -
LI_EX_trpglyleu[luLI]_[fe] | trpglyleu [luLI] → trpglyleu [fe] | several | - | - | -
GI_EX_trpglyphe[lu]_[d] | trpglyphe [d] → trpglyphe [lu] | several | - | - | -
SI_EX_trpglyphe[lu]_[luSI] | trpglyphe [lu] → trpglyphe [luSI] | several | - | - | -
SI_EX_trpglyphe[luSI]_[luLI] | trpglyphe [luSI] → trpglyphe [luLI] | several | - | - | -
LI_EX_trpglyphe[luLI]_[fe] | trpglyphe [luLI] → trpglyphe [fe] | several | - | - | -
GI_EX_trpglyval[lu]_[d] | trpglyval [d] → trpglyval [lu] | several | - | - | -
SI_EX_trpglyval[lu]_[luSI] | trpglyval [lu] → trpglyval [luSI] | several | - | - | -
SI_EX_trpglyval[luSI]_[luLI] | trpglyval [luSI] → trpglyval [luLI] | several | - | - | -
LI_EX_trpglyval[luLI]_[fe] | trpglyval [luLI] → trpglyval [fe] | several | - | - | -
GI_EX_trphismet[lu]_[d] | trphismet [d] → trphismet [lu] | several | - | - | -
SI_EX_trphismet[lu]_[luSI] | trphismet [lu] → trphismet [luSI] | several | - | - | -
SI_EX_trphismet[luSI]_[luLI] | trphismet [luSI] → trphismet [luLI] | several | - | - | -
LI_EX_trphismet[luLI]_[fe] | trphismet [luLI] → trphismet [fe] | several | - | - | -
GI_EX_trpilelys[lu]_[d] | trpilelys [d] → trpilelys [lu] | several | - | - | -
SI_EX_trpilelys[lu]_[luSI] | trpilelys [lu] → trpilelys [luSI] | several | - | - | -
SI_EX_trpilelys[luSI]_[luLI] | trpilelys [luSI] → trpilelys [luLI] | several | - | - | -
LI_EX_trpilelys[luLI]_[fe] | trpilelys [luLI] → trpilelys [fe] | several | - | - | -
GI_EX_trpiletrp[lu]_[d] | trpiletrp [d] → trpiletrp [lu] | several | - | - | -
SI_EX_trpiletrp[lu]_[luSI] | trpiletrp [lu] → trpiletrp [luSI] | several | - | - | -
SI_EX_trpiletrp[luSI]_[luLI] | trpiletrp [luSI] → trpiletrp [luLI] | several | - | - | -
LI_EX_trpiletrp[luLI]_[fe] | trpiletrp [luLI] → trpiletrp [fe] | several | - | - | -
GI_EX_trpleuval[lu]_[d] | trpleuval [d] → trpleuval [lu] | several | - | - | -
SI_EX_trpleuval[lu]_[luSI] | trpleuval [lu] → trpleuval [luSI] | several | - | - | -
SI_EX_trpleuval[luSI]_[luLI] | trpleuval [luSI] → trpleuval [luLI] | several | - | - | -
LI_EX_trpleuval[luLI]_[fe] | trpleuval [luLI] → trpleuval [fe] | several | - | - | -
GI_EX_trplys[lu]_[d] | trplys [d] → trplys [lu] | several | - | - | -
SI_EX_trplys[lu]_[luSI] | trplys [lu] → trplys [luSI] | several | - | - | -
SI_EX_trplys[luSI]_[luLI] | trplys [luSI] → trplys [luLI] | several | - | - | -
LI_EX_trplys[luLI]_[fe] | trplys [luLI] → trplys [fe] | several | - | - | -
GI_EX_trpmetarg[lu]_[d] | trpmetarg [d] → trpmetarg [lu] | several | - | - | -
SI_EX_trpmetarg[lu]_[luSI] | trpmetarg [lu] → trpmetarg [luSI] | several | - | - | -
SI_EX_trpmetarg[luSI]_[luLI] | trpmetarg [luSI] → trpmetarg [luLI] | several | - | - | -
LI_EX_trpmetarg[luLI]_[fe] | trpmetarg [luLI] → trpmetarg [fe] | several | - | - | -
GI_EX_trpmetval[lu]_[d] | trpmetval [d] → trpmetval [lu] | several | - | - | -
SI_EX_trpmetval[lu]_[luSI] | trpmetval [lu] → trpmetval [luSI] | several | - | - | -
SI_EX_trpmetval[luSI]_[luLI] | trpmetval [luSI] → trpmetval [luLI] | several | - | - | -
LI_EX_trpmetval[luLI]_[fe] | trpmetval [luLI] → trpmetval [fe] | several | - | - | -
GI_EX_trpphe[lu]_[d] | trpphe [d] → trpphe [lu] | several | - | - | -
SI_EX_trpphe[lu]_[luSI] | trpphe [lu] → trpphe [luSI] | several | - | - | -
SI_EX_trpphe[luSI]_[luLI] | trpphe [luSI] → trpphe [luLI] | several | - | - | -
LI_EX_trpphe[luLI]_[fe] | trpphe [luLI] → trpphe [fe] | several | - | - | -
GI_EX_trpprogly[lu]_[d] | trpprogly [d] → trpprogly [lu] | several | - | - | -

Subsystem: Transport